trehalose degradation II (cytosolic) in an organism or community that the file does not name
Subsystem of output (mishakula-group/BioEMMA_article), a genome-scale metabolic model of an organism or community that the file does not name. It holds 40 reactions and 3 genes.

1. alpha,alpha-Trehalose glucohydrolase, EC 3.2.1.28
   H2O + TRHL → 2 D-Glucose  (cytosol)
   Genes: BJKHBEAE_01468 or BJKHBEAE_03037

2. ATP:D-glucose 6-phosphotransferase, EC 2.7.1.1, 2.7.1.2
   D-Glucose + ATP → H+ + ADP + D-glucose-6-phosphate  (cytosol)
   Genes: BJKHBEAE_00916

3. ITP:D-glucose 6-phosphotransferase, EC 2.7.1.1, 2.7.1.2
   D-Glucose + ITP → H+ + D-glucose-6-phosphate + IDP  (cytosol)
   Genes: BJKHBEAE_00916

4. dATP:D-glucose 6-phosphotransferase, EC 2.7.1.1, 2.7.1.2
   D-Glucose + dATP → H+ + D-glucose-6-phosphate + dADP  (cytosol)
   Genes: BJKHBEAE_00916

5. ATP:D-fructose 6-phosphotransferase, EC 2.7.1.1, 2.7.1.2
   ATP + D-Fructose → H+ + ADP + D-fructose-6-phosphate  (cytosol)
   Genes: BJKHBEAE_00916

6. ITP:D-fructose 6-phosphotransferase, EC 2.7.1.1, 2.7.1.2
   D-Fructose + ITP → H+ + IDP + D-fructose-6-phosphate  (cytosol)
   Genes: BJKHBEAE_00916

7. dATP:D-fructose 6-phosphotransferase, EC 2.7.1.1, 2.7.1.2
   D-Fructose + dATP → H+ + D-fructose-6-phosphate + dADP  (cytosol)
   Genes: BJKHBEAE_00916

8. ATP:D-mannose 6-phosphotransferase, EC 2.7.1.1, 2.7.1.2
   ATP + D-Mannose → H+ + ADP + D-mannose-6-phosphate  (cytosol)
   Genes: BJKHBEAE_00916

9. ITP:D-mannose 6-phosphotransferase, EC 2.7.1.1, 2.7.1.2
   ITP + D-Mannose → H+ + IDP + D-mannose-6-phosphate  (cytosol)
   Genes: BJKHBEAE_00916

10. dATP:D-mannose 6-phosphotransferase, EC 2.7.1.1, 2.7.1.2
   dATP + D-Mannose → H+ + D-mannose-6-phosphate + dADP  (cytosol)
   Genes: BJKHBEAE_00916

11. ATP:D-glucosamine 6-phosphotransferase, EC 2.7.1.1, 2.7.1.2
   ATP + GLUM → H+ + ADP + D-Glucosamine phosphate  (cytosol)
   Genes: BJKHBEAE_00916

12. ITP:D-glucosamine 6-phosphotransferase, EC 2.7.1.1, 2.7.1.2
   ITP + GLUM → H+ + IDP + D-Glucosamine phosphate  (cytosol)
   Genes: BJKHBEAE_00916

13. dATP:D-glucosamine 6-phosphotransferase, EC 2.7.1.1, 2.7.1.2
   dATP + GLUM → H+ + D-Glucosamine phosphate + dADP  (cytosol)
   Genes: BJKHBEAE_00916

14. ATP:D-hexose 6-phosphotransferase, EC 2.7.1.1, 2.7.1.2
   ATP + D-Hexose → ADP + D-Hexose 6-phosphate  (cytosol)
   Genes: BJKHBEAE_00916

15. ITP:D-hexose 6-phosphotransferase, EC 2.7.1.1, 2.7.1.2
   ITP + D-Hexose → IDP + D-Hexose 6-phosphate  (cytosol)
   Genes: BJKHBEAE_00916

16. dATP:D-hexose 6-phosphotransferase, EC 2.7.1.1, 2.7.1.2
   dATP + D-Hexose → dADP + D-Hexose 6-phosphate  (cytosol)
   Genes: BJKHBEAE_00916

17. ATP:D-hexose 6-phosphotransferase, EC 2.7.1.1, 2.7.1.2
   ATP + Sorbitol → H+ + ADP + Sorbitol 6-phosphate  (cytosol)
   Genes: BJKHBEAE_00916

18. ITP:D-hexose 6-phosphotransferase, EC 2.7.1.1, 2.7.1.2
   ITP + Sorbitol → H+ + IDP + Sorbitol 6-phosphate  (cytosol)
   Genes: BJKHBEAE_00916

19. dATP:D-hexose 6-phosphotransferase, EC 2.7.1.1, 2.7.1.2
   Sorbitol + dATP → H+ + dADP + Sorbitol 6-phosphate  (cytosol)
   Genes: BJKHBEAE_00916

20. R06103, EC 3.2.1.28
   H2O + TRHL → 2 ALPHA-D-GLUCOSE  (cytosol)
   Genes: BJKHBEAE_01468 or BJKHBEAE_03037

21. ITP:D-glucose 6-phosphotransferase, EC 2.7.1.1, 2.7.1.2
   ITP + ALPHA-D-GLUCOSE → H+ + IDP + 6-O-phosphonato-alpha-D-glucopyranose  (cytosol)
   Genes: BJKHBEAE_00916

22. dATP:D-glucose 6-phosphotransferase, EC 2.7.1.1, 2.7.1.2
   dATP + ALPHA-D-GLUCOSE → H+ + dADP + 6-O-phosphonato-alpha-D-glucopyranose  (cytosol)
   Genes: BJKHBEAE_00916

23. ATP:alpha-D-glucose 6-phosphotransferase, EC 2.7.1.1, 2.7.1.2
   ATP + ALPHA-D-GLUCOSE → H+ + ADP + 6-O-phosphonato-alpha-D-glucopyranose  (cytosol)
   Genes: BJKHBEAE_00916

24. ATP:D-fructose 6-phosphotransferase, EC 2.7.1.1, 2.7.1.2
   ATP + D-Fructose → H+ + ADP + 6-O-phosphonato-beta-D-fructofuranose  (cytosol)
   Genes: BJKHBEAE_00916

25. ITP:D-fructose 6-phosphotransferase, EC 2.7.1.1, 2.7.1.2
   D-Fructose + ITP → H+ + IDP + 6-O-phosphonato-beta-D-fructofuranose  (cytosol)
   Genes: BJKHBEAE_00916

26. dATP:D-fructose 6-phosphotransferase, EC 2.7.1.1, 2.7.1.2
   D-Fructose + dATP → H+ + dADP + 6-O-phosphonato-beta-D-fructofuranose  (cytosol)
   Genes: BJKHBEAE_00916

27. ATP:D-mannose 6-phosphotransferase, EC 2.7.1.1, 2.7.1.2
   ATP + ALPHA-D-MANNOSE → H+ + ADP + D-mannose-6-phosphate  (cytosol)
   Genes: BJKHBEAE_00916

28. ATP:D-mannose 6-phosphotransferase, EC 2.7.1.1, 2.7.1.2
   ATP + beta-D-Mannose → H+ + ADP + D-mannose-6-phosphate  (cytosol)
   Genes: BJKHBEAE_00916

29. ITP:D-mannose 6-phosphotransferase, EC 2.7.1.1, 2.7.1.2
   ITP + ALPHA-D-MANNOSE → H+ + IDP + D-mannose-6-phosphate  (cytosol)
   Genes: BJKHBEAE_00916

30. ITP:D-mannose 6-phosphotransferase, EC 2.7.1.1, 2.7.1.2
   ITP + beta-D-Mannose → H+ + IDP + D-mannose-6-phosphate  (cytosol)
   Genes: BJKHBEAE_00916

31. dATP:D-mannose 6-phosphotransferase, EC 2.7.1.1, 2.7.1.2
   dATP + ALPHA-D-MANNOSE → H+ + D-mannose-6-phosphate + dADP  (cytosol)
   Genes: BJKHBEAE_00916

32. dATP:D-mannose 6-phosphotransferase, EC 2.7.1.1, 2.7.1.2
   dATP + beta-D-Mannose → H+ + D-mannose-6-phosphate + dADP  (cytosol)
   Genes: BJKHBEAE_00916

33. ATP:D-glucosamine 6-phosphotransferase, EC 2.7.1.1, 2.7.1.2
   ATP + beta-D-Glucosamine → H+ + ADP + D-Glucosamine phosphate  (cytosol)
   Genes: BJKHBEAE_00916

34. ITP:D-glucosamine 6-phosphotransferase, EC 2.7.1.1, 2.7.1.2
   ITP + beta-D-Glucosamine → H+ + IDP + D-Glucosamine phosphate  (cytosol)
   Genes: BJKHBEAE_00916

35. dATP:D-glucosamine 6-phosphotransferase, EC 2.7.1.1, 2.7.1.2
   dATP + beta-D-Glucosamine → H+ + D-Glucosamine phosphate + dADP  (cytosol)
   Genes: BJKHBEAE_00916

36. ATP:D-fructose 6-phosphotransferase, EC 2.7.1.1, 2.7.1.2
   ATP + FRUCTOSE → H+ + ADP + 6-O-phosphonato-beta-D-fructofuranose  (cytosol)
   Genes: BJKHBEAE_00916

37. Trehalase, EC 3.2.1.28
   H2O + TRHL → 2 beta-D-Glucose  (cytosol)
   Genes: BJKHBEAE_01468 or BJKHBEAE_03037

38. ATP:beta-D-glucose 6-phosphotransferase, EC 2.7.1.1, 2.7.1.2
   beta-D-Glucose + ATP → H+ + ADP + beta-D-Glucose 6-phosphate  (cytosol)
   Genes: BJKHBEAE_00916

39. ITP:D-glucose 6-phosphotransferase, EC 2.7.1.1, 2.7.1.2
   beta-D-Glucose + ITP → H+ + IDP + beta-D-Glucose 6-phosphate  (cytosol)
   Genes: BJKHBEAE_00916

40. dATP:D-glucose 6-phosphotransferase, EC 2.7.1.1, 2.7.1.2
   beta-D-Glucose + dATP → H+ + dADP + beta-D-Glucose 6-phosphate  (cytosol)
   Genes: BJKHBEAE_00916